One subsystem of Phycisphaera-mikurensis (paromita98/RECONSTRUCTION-OF-GENOME-SCALE-METABOLIC-MODEL), a genome-scale metabolic model of Phycisphaera mikurensis: 6 reactions and 2 genes.

1. fumarate reductase, EC 1.3.5.1
   Fumarate + Menaquinol 8 -> Succinate + Menaquinone 8  (cytosol)
   Genes: NC_017080_1_1790169_1789537 or NC_017080_1_2702126_2700492

2. fumarate reductase complex (i.e. FRD, involved in anaerobic respiration, repressed in aerobic respiration), EC 1.3.5.1
   Succinate + Ubiquinone-8 -> Fumarate + Ubiquinol-8  (cytosol)
   Genes: NC_017080_1_1790169_1789537 or NC_017080_1_2702126_2700492

3. fumarate reductase, EC 1.3.5.1
   Fumarate + 2-Demethylmenaquinol 8 -> Succinate + 2-Demethylmenaquinone 8  (cytosol)
   Genes: NC_017080_1_1790169_1789537 or NC_017080_1_2702126_2700492

4. Succinic dehydrogenase, EC 1.3.5.1
   Succinate + Ubiquinone-6 -> Fumarate + Ubiquinol-6  (cytosol)
   Genes: NC_017080_1_1790169_1789537 or NC_017080_1_2702126_2700492

5. succinate dehydrogenase (menaquinol 7:0 proton), EC 1.3.5.1
   Fumarate [cytosol] + mql7 [extracellular space] <-> Succinate [cytosol] + Menaquinone 7 [extracellular space]
   Genes: NC_017080_1_1790169_1789537 or NC_017080_1_2702126_2700492

6. succinate dehydrogenase (methylmenaquinol 7: 0proton), EC 1.3.5.1
   Fumarate [cytosol] + methymenaquinol 7 [extracellular space] -> Succinate [cytosol] + methylmenaquinone 7 [extracellular space]
   Genes: NC_017080_1_1790169_1789537 or NC_017080_1_2702126_2700492

Genes: NC_017080_1_1790169_1789537, NC_017080_1_2702126_2700492

Subsystem: succinate to cytochrome bd oxidase electron transfer